One subsystem of bigg_universe (cdanielmachado/carveme), a genome-scale metabolic model of an organism or community that the file does not name: 33 reactions.
The model file names no subsystems; reactions are grouped by the subsystem or pathway that their identifiers have in BiGG, VMH, KEGG or MetaCyc, so a group may be only a fragment of its pathway.

reaction | equation | compartment | EC | gene rule | PMID
Episterol ester hydrolase  yeast specific  extracellular | 0.01 Episterol ester yeast specific C1695H2995O101 + H2O <-> 0.01 Episterol + H+ + 0.02 Hexadecanoate (n-C16:0) + 0.655 Hexadecenoate (n-C16:1) + 0.01 Hexacosanoate n C260 + 0.03 Octadecanoate (n-C18:0) + 0.27 Octadecenoate (n-C18:1) + 0.015 Tetradecanoate (n-C14:0) | extracellular space | - | - | -
Ergosterol ester hydrolase  yeast specific  extracellular | 0.01 Ergosterol ester yeast specific C1695H2993O101 + H2O <-> 0.01 Ergosterol + H+ + 0.02 Hexadecanoate (n-C16:0) + 0.655 Hexadecenoate (n-C16:1) + 0.01 Hexacosanoate n C260 + 0.03 Octadecanoate (n-C18:0) + 0.27 Octadecenoate (n-C18:1) + 0.015 Tetradecanoate (n-C14:0) | extracellular space | - | - | -
Fecosterol ester hydrolase  yeast specific  extracellular | 0.01 Fecosterol ester yeast specific C1695H2995O101 + H2O <-> 0.01 Fecosterol + H+ + 0.02 Hexadecanoate (n-C16:0) + 0.655 Hexadecenoate (n-C16:1) + 0.01 Hexacosanoate n C260 + 0.03 Octadecanoate (n-C18:0) + 0.27 Octadecenoate (n-C18:1) + 0.015 Tetradecanoate (n-C14:0) | extracellular space | - | - | -
Lanosterol ester hydrolase  yeast specific  extracellular | H2O + 0.01 Lanosterol ester yeast specific C1697H2999O101 <-> H+ + 0.02 Hexadecanoate (n-C16:0) + 0.655 Hexadecenoate (n-C16:1) + 0.01 Hexacosanoate n C260 + 0.01 Lanosterol + 0.03 Octadecanoate (n-C18:0) + 0.27 Octadecenoate (n-C18:1) + 0.015 Tetradecanoate (n-C14:0) | extracellular space | - | - | -
Zymosterol ester hydrolase  yeast specific  extracellular | H2O + 0.01 Zymosterol ester yeast specific C1694H2993O101 <-> H+ + 0.02 Hexadecanoate (n-C16:0) + 0.655 Hexadecenoate (n-C16:1) + 0.01 Hexacosanoate n C260 + 0.03 Octadecanoate (n-C18:0) + 0.27 Octadecenoate (n-C18:1) + 0.015 Tetradecanoate (n-C14:0) + 0.01 Zymosterol | extracellular space | - | - | -
Lanosterol synthase | S Squalene 2 3 epoxide <-> Lanosterol | cytosol | 5.4.99.7 | - | -
Acyl CoAlanosterol acyltransferase  yeast specific | 0.655 Hexadecenoyl-CoA (n-C16:1CoA) + 0.01 Hexacosanoyl CoA n C260CoA + 0.01 Lanosterol + 0.27 Octadecenoyl-CoA (n-C18:1CoA) + 0.02 Palmitoyl-CoA (n-C16:0CoA) + 0.03 Stearoyl-CoA (n-C18:0CoA) + 0.015 Tetradecanoyl-CoA (n-C14:0CoA) <-> CoA + 0.01 Lanosterol ester yeast specific C1697H2999O101 | cytosol | - | - | -
Lanosterol ester hydrolase  yeast specific | H2O + 0.01 Lanosterol ester yeast specific C1697H2999O101 <-> H+ + 0.02 Hexadecanoate (n-C16:0) + 0.655 Hexadecenoate (n-C16:1) + 0.01 Hexacosanoate n C260 + 0.01 Lanosterol + 0.03 Octadecanoate (n-C18:0) + 0.27 Octadecenoate (n-C18:1) + 0.015 Tetradecanoate (n-C14:0) | cytosol | - | - | -
Episterol ester hydrolase  yeast specific | 0.01 Episterol ester yeast specific C1695H2995O101 + H2O <-> 0.01 Episterol + H+ + 0.02 Hexadecanoate (n-C16:0) + 0.655 Hexadecenoate (n-C16:1) + 0.01 Hexacosanoate n C260 + 0.03 Octadecanoate (n-C18:0) + 0.27 Octadecenoate (n-C18:1) + 0.015 Tetradecanoate (n-C14:0) | cytosol | - | - | -
C 5 sterol desaturase | Episterol + H+ + NADPH + O2 <-> Ergosta 5 7 24 28 trienol C28H44O + 2 H2O + NADP+ | cytosol | - | - | -
C 22 sterol desaturase  NADP | Ergosta 5 7 24 28 trienol C28H44O + H+ + NADPH + O2 <-> Ergosta 5 7 22 24 28 tetraen 3beta ol + 2 H2O + NADP+ | cytosol | - | - | -
C 22 sterol desaturase  NAD | Ergosta 5 7 24 28 trienol C28H44O + H+ + NADH + O2 <-> Ergosta 5 7 22 24 28 tetraen 3beta ol + 2 H2O + NAD+ | cytosol | - | - | -
Cholestenol delta isomerase  lumped reaction | S-Adenosyl-L-methionine + O2 + Zymosterol <-> S-Adenosyl-L-homocysteine + Ergosta 5 7 22 24 28 tetraen 3beta ol + 2 H2O + H+ | cytosol | 5.3.3.5 | - | -
S adenosyl methionine delta 24 sterol c methyltransferase | S-Adenosyl-L-methionine + Zymosterol <-> S-Adenosyl-L-homocysteine + Fecosterol + H+ | cytosol | 2.1.1.41 | - | -
C 8 sterol isomerase | Fecosterol <-> Episterol | cytosol | - | - | -
Acyl CoAepisterol acyltransferase  yeast specific | 0.01 Episterol + 0.655 Hexadecenoyl-CoA (n-C16:1CoA) + 0.01 Hexacosanoyl CoA n C260CoA + 0.27 Octadecenoyl-CoA (n-C18:1CoA) + 0.02 Palmitoyl-CoA (n-C16:0CoA) + 0.03 Stearoyl-CoA (n-C18:0CoA) + 0.015 Tetradecanoyl-CoA (n-C14:0CoA) <-> CoA + 0.01 Episterol ester yeast specific C1695H2995O101 | cytosol | - | - | -
Acyl CoAfecosterol acyltransferase  yeast specific | 0.01 Fecosterol + 0.655 Hexadecenoyl-CoA (n-C16:1CoA) + 0.01 Hexacosanoyl CoA n C260CoA + 0.27 Octadecenoyl-CoA (n-C18:1CoA) + 0.02 Palmitoyl-CoA (n-C16:0CoA) + 0.03 Stearoyl-CoA (n-C18:0CoA) + 0.015 Tetradecanoyl-CoA (n-C14:0CoA) <-> CoA + 0.01 Fecosterol ester yeast specific C1695H2995O101 | cytosol | - | - | -
Fecosterol ester hydrolase  yeast specific | 0.01 Fecosterol ester yeast specific C1695H2995O101 + H2O <-> 0.01 Fecosterol + H+ + 0.02 Hexadecanoate (n-C16:0) + 0.655 Hexadecenoate (n-C16:1) + 0.01 Hexacosanoate n C260 + 0.03 Octadecanoate (n-C18:0) + 0.27 Octadecenoate (n-C18:1) + 0.015 Tetradecanoate (n-C14:0) | cytosol | - | - | -
Ergosterol ester hydrolase  yeast specific | 0.01 Ergosterol ester yeast specific C1695H2993O101 + H2O <-> 0.01 Ergosterol + H+ + 0.02 Hexadecanoate (n-C16:0) + 0.655 Hexadecenoate (n-C16:1) + 0.01 Hexacosanoate n C260 + 0.03 Octadecanoate (n-C18:0) + 0.27 Octadecenoate (n-C18:1) + 0.015 Tetradecanoate (n-C14:0) | cytosol | - | - | -
Acyl CoAergosterol acyltransferase  yeast specific | 0.01 Ergosterol + 0.655 Hexadecenoyl-CoA (n-C16:1CoA) + 0.01 Hexacosanoyl CoA n C260CoA + 0.27 Octadecenoyl-CoA (n-C18:1CoA) + 0.02 Palmitoyl-CoA (n-C16:0CoA) + 0.03 Stearoyl-CoA (n-C18:0CoA) + 0.015 Tetradecanoyl-CoA (n-C14:0CoA) <-> CoA + 0.01 Ergosterol ester yeast specific C1695H2993O101 | cytosol | - | - | -
UDP glucoseergosterol glucosyltransferase | Ergosterol + UDPglucose <-> Ergosterol 3 beta D glucoside + H+ + UDP | cytosol | 2.4.1.173 | - | -
Zymosterol ester hydrolase  yeast specific | H2O + 0.01 Zymosterol ester yeast specific C1694H2993O101 <-> H+ + 0.02 Hexadecanoate (n-C16:0) + 0.655 Hexadecenoate (n-C16:1) + 0.01 Hexacosanoate n C260 + 0.03 Octadecanoate (n-C18:0) + 0.27 Octadecenoate (n-C18:1) + 0.015 Tetradecanoate (n-C14:0) + 0.01 Zymosterol | cytosol | - | - | -
C 3 sterol keto reductase  zymosterol | H+ + NADPH + Zymosterol intermediate 2 <-> NADP+ + Zymosterol | cytosol | - | - | -
Acyl CoAzymosterol acyltransferase  yeast specific | 0.655 Hexadecenoyl-CoA (n-C16:1CoA) + 0.01 Hexacosanoyl CoA n C260CoA + 0.27 Octadecenoyl-CoA (n-C18:1CoA) + 0.02 Palmitoyl-CoA (n-C16:0CoA) + 0.03 Stearoyl-CoA (n-C18:0CoA) + 0.015 Tetradecanoyl-CoA (n-C14:0CoA) + 0.01 Zymosterol <-> CoA + 0.01 Zymosterol ester yeast specific C1694H2993O101 | cytosol | - | - | -
Cytochrome P450 lanosterol 14 alpha demethylase  NAD | 2 H+ + Lanosterol + 3 NADH + 3 O2 <-> 4 4 dimethylcholesta 8 14 24 trienol + Formate + 4 H2O + 3 NAD+ | cytosol | - | - | -
C 14 sterol reductase | 4 4 dimethylcholesta 8 14 24 trienol + H+ + NADPH <-> 4 4 dimethylzymosterol + NADP+ | cytosol | - | - | -
C 4 sterol methyl oxidase  4 4 dimethylzymosterol | 4 4 dimethylzymosterol + 3 H+ + 3 NADPH + 3 O2 <-> 4 Methylzymosterol intermediate 1 C29H46O3 + 4 H2O + 3 NADP+ | cytosol | - | - | -
C 3 sterol dehydrogenase  4 methylzymosterol | 4 Methylzymosterol intermediate 1 C29H46O3 + NAD+ <-> 4 Methylzymosterol intermediate 2 + CO2 + H+ + NADH | cytosol | 5.3.3.1 | - | -
C 3 sterol keto reductase  4 methylzymosterol | 4 Methylzymosterol intermediate 2 + H+ + NADPH <-> 4 methylzymosterol C28H46O + NADP+ | cytosol | 1.1.1.270 | - | -
C 4 sterol methyl oxidase  4 methylzymosterol | 4 methylzymosterol C28H46O + 3 H+ + 3 NADPH + 3 O2 <-> 4 H2O + 3 NADP+ + Zymosterol intermediate 1 C28H44O3 | cytosol | - | - | -
C 3 sterol dehydrogenase  zymosterol | NAD+ + Zymosterol intermediate 1 C28H44O3 <-> CO2 + H+ + NADH + Zymosterol intermediate 2 | cytosol | 5.3.3.1 | - | -
Squalene epoxidase  endoplasmic reticular  NAD | H+ + NADH + O2 + Squalene <-> S Squalene 2 3 epoxide + H2O + NAD+ | endoplasmic reticulum | - | - | -
Squalene synthase | 2 Farnesyl diphosphate + H+ + NADPH <-> NADP+ + 2 Diphosphate + Squalene | cytosol | 2.5.1.21 | - | -

Subsystem: Sterol Metabolism